AGORA2 Tyzzerella nov ERR171258: Histidine metabolism
Organism: Tyzzerella nov ERR171258
11 reactions and 12 genes.

1. ATP phosphoribosyltransferase (ATPPRT), EC 2.4.2.17
   ATP + 5-Phospho-alpha-D-ribose 1-diphosphate → Diphosphate + 1-(5-Phosphoribosyl)-ATP  (cytosol)
   Genes: ERR171258.contigs.RAST.CDS.786 or (ERR171258.contigs.RAST.CDS.787 and unknown gene)
   MetaNetX MNXR68424

2. phosphoribosyl-ATP pyrophosphatase (PRATPP), EC 3.6.1.31
   Water + 1-(5-Phosphoribosyl)-ATP → proton + Diphosphate + 1-(5-Phosphoribosyl)-AMP  (cytosol)
   Genes: ERR171258.contigs.RAST.CDS.783 and ERR171258.contigs.RAST.CDS.783
   MetaNetX MNXR4426

3. phosphoribosyl-AMP cyclohydrolase (PRAMPC), EC 3.5.4.19
   Water + 1-(5-Phosphoribosyl)-AMP → 1-(5-Phosphoribosyl)-5-[(5-phosphoribosylamino)methylideneamino]imidazole-4-carboxamide  (cytosol)
   Genes: ERR171258.contigs.RAST.CDS.783 and ERR171258.contigs.RAST.CDS.783
   MetaNetX MNXR4424

4. 1-(5-phosphoribosyl)-5-[(5-phosphoribosylamino)methylideneamino)imidazole-4-carboxamide isomerase (PRMICI), EC 5.3.1.16
   1-(5-Phosphoribosyl)-5-[(5-phosphoribosylamino)methylideneamino]imidazole-4-carboxamide ⇌ 5-[(5-phospho-1-deoxyribulos-1-ylamino)methylideneamino]-1-(5-phosphoribosyl)imidazole-4-carboxamide  (cytosol)
   Genes: ERR171258.contigs.RAST.CDS.320 or ERR171258.contigs.RAST.CDS.321 or ERR171258.contigs.RAST.CDS.783
   MetaNetX MNXR4439

5. Imidazole-glycerol-3-phosphate synthase (IG3PS), EC 2.4.2.-
   L-glutamine + 5-[(5-phospho-1-deoxyribulos-1-ylamino)methylideneamino]-1-(5-phosphoribosyl)imidazole-4-carboxamide → 5-Amino-1-(5-Phospho-D-ribosyl)imidazole-4-carboxamide + D-erythro-1-(Imidazol-4-yl)glycerol 3-phosphate + L-glutamate + proton  (cytosol)
   Genes: ERR171258.contigs.RAST.CDS.1913 and ERR171258.contigs.RAST.CDS.1914
   MetaNetX MNXR31741

6. imidazoleglycerol-phosphate dehydratase (IGPDH), EC 4.2.1.19
   D-erythro-1-(Imidazol-4-yl)glycerol 3-phosphate → Water + 3-(Imidazol-4-yl)-2-oxopropyl phosphate  (cytosol)
   Genes: ERR171258.contigs.RAST.CDS.784
   MetaNetX MNXR3090

7. Histidinol-phosphate aminotransferase (EC 2.6.1.9) (HSTPTr)
   2-Oxoglutarate + L-Histidinol phosphate ⇌ L-glutamate + 3-(Imidazol-4-yl)-2-oxopropyl phosphate  (cytosol)
   Genes: unknown gene and ERR171258.contigs.RAST.CDS.2234
   MetaNetX MNXR31722

8. histidinol-phosphatase (HISTP), EC 3.1.3.15
   Water + L-Histidinol phosphate → L-Histidinol + hydrogenphosphate  (cytosol)
   Genes: ERR171258.contigs.RAST.CDS.1303
   MetaNetX MNXR2969

9. L-histidinol:NAD+ oxidoreductase (HISTDOX)
   L-Histidinol + Nicotinamide adenine dinucleotide ⇌ proton + L-Histidinal + Nicotinamide adenine dinucleotide - reduced  (cytosol)
   Genes: ERR171258.contigs.RAST.CDS.785
   MetaNetX MNXR58251

10. L-histidinal:NAD+ oxidoreductase (HISTLOX)
   Water + L-Histidinal + Nicotinamide adenine dinucleotide → 2 proton + L-histidine + Nicotinamide adenine dinucleotide - reduced  (cytosol)
   Genes: ERR171258.contigs.RAST.CDS.785
   MetaNetX MNXR59227

11. Imidazole Acetaldeyde Dehydrogenase (IMACTD), EC 1.2.1.3
   Water + imidazole-4-acetaldehyde + Nicotinamide adenine dinucleotide → 2 proton + imidazol-4-ylacetate + Nicotinamide adenine dinucleotide - reduced  (cytosol)
   Genes: ERR171258.contigs.RAST.CDS.304
   Rhea 31062; KEGG R04065; MetaNetX MNXR95745